Citrate cycle (TCA cycle) in Staphylococcus saprophyticus subsp. saprophyticus (strain ATCC 15305 / DSM 20229)
Subsystem of Path2Models BMID000000141366, a genome-scale metabolic model of Staphylococcus saprophyticus subsp. saprophyticus (strain ATCC 15305 / DSM 20229). It holds 26 reactions and 26 genes.
The model assigns no subsystems; reactions are grouped by the KEGG pathway of their KEGG reaction, so a group may be only a fragment of its pathway. Arrows are two-way because the pipeline did not curate directions.

1. oxalosuccinate carboxy-lyase (2-oxoglutarate-forming), EC 1.1.1.41, 1.1.1.42, 4.1.1.-
   H(+) + oxalatosuccinate(3-) <=> CO(2) + 2-oxoglutarate  (intracellular)
   Genes: icd [SSP1072]

2. 2-oxoglutarate:ferredoxin oxidoreductase (decarboxylating), EC 1.2.7.3
   2 H(+) + CO(2) + 2 reduced ferredoxin + succinyl-CoA(5-) <=> CoA + 2 oxidized ferredoxin + 2-oxoglutarate  (intracellular)
   Genes: SSP_RS07475 [SSP1475] or SSP_RS07480 [SSP1476] or lpdA [SSP1237] or SSP_RS06740 [SSP1325] or sucB [SSP1326] or lpdA [SSP1693]

3. R00621, EC 1.2.4.2
   2 H(+) + 2-oxoglutarate + Thiamine diphosphate <=> CO(2) + 3-Carboxy-1-hydroxypropyl-ThPP  (intracellular)
   Genes: SSP_RS06740 [SSP1325] or lpdA [SSP1237] or sucB [SSP1326] or SSP_RS07475 [SSP1475] or SSP_RS07480 [SSP1476] or lpdA [SSP1693]

4. R03316, EC 1.2.4.2
   [Dihydrolipoyllysine-residue succinyltransferase] S-succinyldihydrolipoyllysine + Thiamine diphosphate <=> 3-Carboxy-1-hydroxypropyl-ThPP + Enzyme N6-(lipoyl)lysine  (intracellular)
   Genes: SSP_RS06740 [SSP1325] or lpdA [SSP1237] or sucB [SSP1326] or SSP_RS07475 [SSP1475] or SSP_RS07480 [SSP1476] or lpdA [SSP1693]

5. R03270, EC 1.2.4.1
   H(+) + [Dihydrolipoyllysine-residue acetyltransferase] S-acetyldihydrolipoyllysine + Thiamine diphosphate <=> 2-Hydroxyethyl-ThPP + Enzyme N6-(lipoyl)lysine  (intracellular)
   Genes: SSP_RS08530 [SSP1695] or pdhA [SSP1696] or lpdA [SSP1237] or lpdA [SSP1693] or SSP_RS08525 [SSP1694]

6. pyruvate:thiamin diphosphate acetaldehydetransferase (decarboxylating), EC 1.2.4.1, 2.2.1.6, 4.1.1.1
   H(+) + H(+) + pyruvate + Thiamine diphosphate <=> CO(2) + 2-Hydroxyethyl-ThPP  (intracellular)
   Genes: SSP_RS08530 [SSP1695] or pdhA [SSP1696] or alsS [SSP0082] or ilvN [SSP0823] or ilvB [SSP0824] or lpdA [SSP1237] or lpdA [SSP1693] or SSP_RS08525 [SSP1694]

7. ATP:oxaloacetate carboxy-lyase (transphosphorylating;phosphoenolpyruvate-forming), EC 4.1.1.49
   CO(2) + ADP + phosphoenolpyruvate <=> ATP + oxaloacetate  (intracellular)
   Genes: pckA [SSP0975]

8. acetyl-CoA:oxaloacetate C-acetyltransferase (thioester-hydrolysing), EC 2.3.3.1, 2.3.3.3, 4.1.3.7
   H2O + acetyl-CoA(4-) + oxaloacetate <=> H(+) + CoA + citrate  (intracellular)
   Genes: SSP_RS05485 [SSP1071]

9. citrate hydro-lyase (cis-aconitate-forming), EC 4.2.1.3, 4.2.1.4
   H2O + cis-aconitate(3-) <=> citrate  (intracellular)
   Genes: acnA [SSP1408]

10. acetyl-CoA:oxaloacetate C-acetyltransferase [(pro-S)-carboxymethyl-forming, ADP-phosphorylating], EC 2.3.3.8, 4.1.3.6
   CoA + citrate + ATP <=> acetyl-CoA(4-) + oxaloacetate + ADP + phosphate  (intracellular)
   Genes: SSP_RS05485 [SSP1071]

11. acetyl-CoA:enzyme N6-(dihydrolipoyl)lysine S-acetyltransferase, EC 2.3.1.12
   dihydrolipoylprotein + acetyl-CoA(4-) <=> CoA + [Dihydrolipoyllysine-residue acetyltransferase] S-acetyldihydrolipoyllysine  (intracellular)
   Genes: SSP_RS08525 [SSP1694] or lpdA [SSP1237] or lpdA [SSP1693] or SSP_RS08530 [SSP1695] or pdhA [SSP1696]

12. pyruvate:ferredoxin 2-oxidoreductase (CoA-acetylating), EC 1.2.7.-, 1.2.7.1
   H(+) + CO(2) + reduced ferredoxin + acetyl-CoA(4-) <=> CoA + oxidized ferredoxin + pyruvate  (intracellular)
   Genes: lpdA [SSP1237] or lpdA [SSP1693] or SSP_RS08525 [SSP1694] or SSP_RS08530 [SSP1695] or pdhA [SSP1696]

13. Pyruvate:carbon-dioxide ligase (ADP-forming), EC 6.4.1.1
   pyruvate + ATP + bicarbonate <=> H(+) + oxaloacetate + ADP + phosphate  (intracellular)
   Genes: SSP_RS08435 [SSP1675]

14. (S)-malate:NAD+ oxidoreductase, EC 1.1.1.299, 1.1.1.37, 1.1.1.38
   H(+) + NADH(2-) + oxaloacetate <=> NAD(+) + (S)-malate  (intracellular)
   Genes: mdh [SSP2027]

15. (S)-malate hydro-lyase (fumarate-forming), EC 4.2.1.2
   H2O + fumarate(2-) <=> (S)-malate  (intracellular)
   Genes: fumC [SSP0944]

16. enzyme N6-(dihydrolipoyl)lysine:NAD+ oxidoreductase, EC 1.8.1.4
   H(+) + NADH(2-) + Enzyme N6-(lipoyl)lysine <=> dihydrolipoylprotein + NAD(+)  (intracellular)
   Genes: lpdA [SSP1237] or lpdA [SSP1693] or SSP_RS06740 [SSP1325] or sucB [SSP1326] or SSP_RS07475 [SSP1475] or SSP_RS07480 [SSP1476] or SSP_RS06305 [SSP1238] or SSP_RS06310 [SSP1239] or SSP_RS06315 [SSP1240] or SSP_RS08525 [SSP1694] or SSP_RS08530 [SSP1695] or pdhA [SSP1696]

17. succinyl-CoA:enzyme N6-(dihydrolipoyl)lysine S-succinyltransferase, EC 2.3.1.61
   dihydrolipoylprotein + succinyl-CoA(5-) <=> CoA + [Dihydrolipoyllysine-residue succinyltransferase] S-succinyldihydrolipoyllysine  (intracellular)
   Genes: sucB [SSP1326] or lpdA [SSP1237] or SSP_RS06740 [SSP1325] or SSP_RS07475 [SSP1475] or SSP_RS07480 [SSP1476] or lpdA [SSP1693]

18. Isocitrate:NAD+ oxidoreductase (decarboxylating), EC 1.1.1.286, 1.1.1.41
   NAD(+) + isocitrate(3-) <=> NADH(2-) + CO(2) + 2-oxoglutarate  (intracellular)
   Genes: icd [SSP1072]

19. GTP:oxaloacetate carboxy-lyase (adding GTP;phosphoenolpyruvate-forming), EC 4.1.1.32
   H(+) + oxaloacetate + GTP <=> CO(2) + GDP(2-) + phosphoenolpyruvate  (intracellular)
   Genes: pckA [SSP0975]

20. ITP:oxaloacetate carboxy-lyase (adding ITP; phosphoenolpyruvate-forming), EC 4.1.1.32, 4.1.1.49
   H(+) + CO(2) + phosphoenolpyruvate + IDP <=> ITP(3-) + oxaloacetate  (intracellular)
   Genes: pckA [SSP0975]

21. Succinate:CoA ligase (IDP-forming), EC 6.2.1.4
   H(+) + phosphate + IDP + succinyl-CoA(5-) <=> CoA + succinate(2-) + ITP(3-)  (intracellular)
   Genes: sucD [SSP1520] or sucC [SSP1521]

22. Succinate:CoA ligase (ADP-forming), EC 6.2.1.4, 6.2.1.5
   ADP + phosphate + succinyl-CoA(5-) <=> CoA + succinate(2-) + ATP  (intracellular)
   Genes: sucD [SSP1520] or sucC [SSP1521]

23. Succinate:CoA ligase (GDP-forming), EC 6.2.1.4
   H(+) + CoA + succinate(2-) + GTP <=> GDP(2-) + phosphate + succinyl-CoA(5-)  (intracellular)
   Genes: sucD [SSP1520] or sucC [SSP1521]

24. Succinate:ubiquinone oxidoreductase, EC 1.3.5.1
   succinate(2-) + Ubiquinone <=> Ubiquinol + fumarate(2-)  (intracellular)
   Genes: sdhB [SSP1646] or sdhA [SSP1647] or SSP_RS08305 [SSP1648]

25. Isocitrate:NADP+ oxidoreductase, EC 1.1.1.42
   H(+) + oxalatosuccinate(3-) + NADPH <=> NADP(+) + isocitrate(3-)  (intracellular)
   Genes: icd [SSP1072]

26. isocitrate hydro-lyase (cis-aconitate-forming), EC 4.2.1.3
   H2O + cis-aconitate(3-) <=> isocitrate(3-)  (intracellular)
   Genes: acnA [SSP1408]

Genes: SSP_RS08530, pdhA, alsS, ilvN, ilvB, lpdA, SSP_RS08525, SSP_RS06740, sucB, SSP_RS07475, SSP_RS07480, SSP_RS06305, SSP_RS06310, SSP_RS06315, pckA, sucD, sucC, icd, fumC, acnA, SSP_RS05485, mdh, SSP_RS08435, sdhB, sdhA, SSP_RS08305